A KEGG organism pathway
Organism: Xanthomonas citri subsp. citri UI6 (Prokaryotes > Bacteria > other Gammaproteobacteria > Xanthomonas)
Derived from the reference map by orthology, which does not show that the pathway is active here.

## Reaction sequence 1
1) L-Methionine => S-Adenosyl-L-methionine. Orthophosphate + Diphosphate + S-Adenosyl-L-methionine <=> ATP + L-Methionine + H2O (R00177, EC 2.5.1.6). Catalysed by S-adenosylmethionine synthetase: J158_00936.
2) S-Adenosyl-L-methionine => S-Adenosyl-L-homocysteine. S-Adenosyl-L-methionine + DNA cytosine <=> S-Adenosyl-L-homocysteine + 5-Methylcytosine in DNA (R04858, EC 2.1.1.37). Catalysed by DNA (cytosine-5)-methyltransferase 1: J158_02366.
3) S-Adenosyl-L-homocysteine => L-Homocysteine. S-Adenosyl-L-homocysteine + H2O <=> Adenosine + L-Homocysteine (R00192, EC 3.13.2.1). Catalysed by adenosylhomocysteinase: J158_00927.
4) L-Serine + L-Homocysteine => L-Cystathionine. L-Serine + L-Homocysteine <=> L-Cystathionine + H2O (R01290, EC 4.2.1.22). Catalysed by cystathionine beta-synthase: J158_03765.

## Reaction sequence 2
1) Choline => Betaine aldehyde. Choline + Acceptor <=> Betaine aldehyde + Reduced acceptor (R01025, EC 1.1.99.1). Catalysed by choline dehydrogenase: J158_00837.
2) Betaine aldehyde => Betaine. Betaine aldehyde + NAD+ + H2O <=> Betaine + NADH + 2 H+ (R02565, EC 1.2.1.8). Catalysed by betaine-aldehyde dehydrogenase: J158_00838. Alternatively: Betaine aldehyde + NADP+ + H2O <=> Betaine + NADPH + 2 H+ (R02566, EC 1.2.1.8). Catalysed by betaine-aldehyde dehydrogenase: J158_00838.

## Reaction sequence 3 (genes listed for only part of it)
1) Tetrahydrofolate <=> 5,10-Methylenetetrahydrofolate. 5,10-Methylenetetrahydrofolate + Glycine + H2O <=> Tetrahydrofolate + L-Serine (R00945, EC 2.1.2.1). Catalysed by glycine hydroxymethyltransferase: J158_00863.
2) 5,10-Methylenetetrahydrofolate <=> 5,10-Methenyltetrahydrofolate. 5,10-Methylenetetrahydrofolate + NADP+ <=> 5,10-Methenyltetrahydrofolate + NADPH (R01220, EC 1.5.1.5). Catalysed by methylenetetrahydrofolate dehydrogenase (NADP+) / methenyltetrahydrofolate cyclohydrolase: J158_02451.
3) 5,10-Methenyltetrahydrofolate <=> 10-Formyltetrahydrofolate. 5,10-Methenyltetrahydrofolate + H2O <=> 10-Formyltetrahydrofolate + H+ (R01655, EC 3.5.4.9). Catalysed by methylenetetrahydrofolate dehydrogenase (NADP+) / methenyltetrahydrofolate cyclohydrolase: J158_02451.
4) 10-Formyltetrahydrofolate <=> Tetrahydrofolate. Reaction R00943. No gene is listed for this step.

## Further reactions
- L-Cystathionine => L-Cysteine. L-Cystathionine + H2O <=> L-Cysteine + Ammonia + 2-Oxobutanoate (R01001, EC 4.4.1.1). Catalysed by cystathionine gamma-lyase: J158_03764.
- 5-Methyltetrahydrofolate <=> Tetrahydrofolate. 5-Methyltetrahydrofolate + L-Homocysteine <=> Tetrahydrofolate + L-Methionine (R00946, EC 2.1.1.13). Catalysed by 5-methyltetrahydrofolate--homocysteine methyltransferase: J158_01708, J158_01709.
- Tetrahydrofolate <=> 5,10-Methylenetetrahydrofolate. [Protein]-S8-aminomethyldihydrolipoyllysine + Tetrahydrofolate <=> Dihydrolipoylprotein + 5,10-Methylenetetrahydrofolate + Ammonia (R04125, EC 2.1.2.10). Catalysed by glycine cleavage system T protein (aminomethyltransferase): J158_03226.
- 5,10-Methylenetetrahydrofolate <=> Dihydrofolate. dUMP + 5,10-Methylenetetrahydrofolate <=> Dihydrofolate + dTMP (R02101, EC 2.1.1.45). Catalysed by thymidylate synthase: J158_00966.
- Dihydrofolate <=> Tetrahydrofolate. Tetrahydrofolate + NAD+ <=> Dihydrofolate + NADH + H+ (R00936, EC 1.5.1.3). Catalysed by dihydrofolate reductase: J158_00968.
- Dihydrofolate <=> Tetrahydrofolate. Tetrahydrofolate + NADP+ <=> Dihydrofolate + NADPH + H+ (R00939, EC 1.5.1.3). Catalysed by dihydrofolate reductase: J158_00968.
- 5,10-Methylenetetrahydrofolate => 5-Methyltetrahydrofolate. 5-Methyltetrahydrofolate + NAD+ <=> 5,10-Methylenetetrahydrofolate + NADH + H+ (R07168, EC 1.5.1.54). Catalysed by methylenetetrahydrofolate reductase (NADH): J158_00447, J158_00913.
- 5,10-Methenyltetrahydrofolate => Folinic acid. Folinic acid <=> 5,10-Methenyltetrahydrofolate + H2O (R02300, EC 2.1.2.10). Catalysed by glycine cleavage system T protein (aminomethyltransferase): J158_03226.
- Folinic acid => 5,10-Methenyltetrahydrofolate. ATP + Folinic acid + H+ <=> ADP + Orthophosphate + 5,10-Methenyltetrahydrofolate (R02301, EC 6.3.3.2). Catalysed by 5-formyltetrahydrofolate cyclo-ligase: J158_03573.
- 5,10-Methenyltetrahydrofolate => Tetrahydrofolate. 5'-Phosphoribosylglycinamide + 5,10-Methenyltetrahydrofolate + H2O <=> 5'-Phosphoribosyl-N-formylglycinamide + Tetrahydrofolate (R04326, EC 2.1.2.2). Catalysed by phosphoribosylglycinamide formyltransferase 1: J158_03125.
- 10-Formyltetrahydrofolate => Tetrahydrofolate. 10-Formyltetrahydrofolate + H2O <=> Formate + Tetrahydrofolate (R00944, EC 3.5.1.10). Catalysed by formyltetrahydrofolate deformylase: J158_00440.
- 10-Formyltetrahydrofolate <=> Tetrahydrofolate. 10-Formyltetrahydrofolate + 5'-Phosphoribosylglycinamide <=> Tetrahydrofolate + 5'-Phosphoribosyl-N-formylglycinamide (R04325, EC 2.1.2.2). Catalysed by phosphoribosylglycinamide formyltransferase 1: J158_03125.
- 10-Formyltetrahydrofolate <=> Tetrahydrofolate. 10-Formyltetrahydrofolate + 1-(5'-Phosphoribosyl)-5-amino-4-imidazolecarboxamide <=> Tetrahydrofolate + 1-(5'-Phosphoribosyl)-5-formamido-4-imidazolecarboxamide (R04560, EC 2.1.2.3). Catalysed by phosphoribosylaminoimidazolecarboxamide formyltransferase / IMP cyclohydrolase: J158_00631.
- L-Homocysteine => L-Methionine. S-Methyl-L-methionine + L-Homocysteine <=> 2 L-Methionine (R11063, EC 2.1.1.10). Catalysed by homocysteine S-methyltransferase: J158_01534.
- Folate => Tetrahydrofolate. Tetrahydrofolate + 2 NAD+ <=> Folate + 2 NADH + 2 H+ (R00937, EC 1.5.1.3). Catalysed by dihydrofolate reductase: J158_00968.
- Folate => Tetrahydrofolate. Tetrahydrofolate + 2 NADP+ <=> Folate + 2 NADPH + 2 H+ (R00940, EC 1.5.1.3). Catalysed by dihydrofolate reductase: J158_00968.
- Folate <=> Dihydrofolate. Dihydrofolate + NAD+ <=> Folate + NADH + H+ (R02235, EC 1.5.1.3). Catalysed by dihydrofolate reductase: J158_00968.
- Folate <=> Dihydrofolate. Dihydrofolate + NADP+ <=> Folate + NADPH + H+ (R02236, EC 1.5.1.3). Catalysed by dihydrofolate reductase: J158_00968.

## Other genes on the map
- J158_01350: glycine dehydrogenase (decarboxylating) alpha subunit [K00281; EC 1.4.4.2]
- J158_01681: dihydrolipoamide dehydrogenase [K00382; EC 1.8.1.4]
- J158_03820: dihydrolipoamide dehydrogenase [K00382; EC 1.8.1.4]
- J158_03225: glycine cleavage system H protein [K02437]

This pathway is One carbon pool by folate - Xanthomonas citri subsp. citri UI6.
KEGG pathway xcj00670
Class: Metabolism > Metabolism of cofactors and vitamins

## Modules complete in this genome
- Tetrahydrofolate biosynthesis, GTP => THF (M00126)
- Methionine degradation (M00035)
- Cysteine biosynthesis, homocysteine + serine => cysteine (M00338)
- Betaine biosynthesis, choline => betaine (M00555)
- Glycine cleavage system (M00621)
